One subsystem of KBase model GCF_002075285.2, a genome-scale metabolic model of Halomicronema hongdechloris C2206: 19 reactions and 26 genes.
The model file names no subsystems; reactions are grouped by the subsystem or pathway that their identifiers have in BiGG, VMH, KEGG or MetaCyc, so a group may be only a fragment of its pathway.

reaction | equation | compartment | EC | gene rule | PMID
L-arogenate:NADP+ oxidoreductase | NADP + Pretyrosine -> NADPH + CO2 + L-Tyrosine | cytosol | 1.3.1.78, 1.3.1.79 | XM38_RS04535 | -
ATP:shikimate 3-phosphotransferase | ATP + Shikimate <-> ADP + H+ + 3-phosphoshikimate | cytosol | 2.7.1.71 | XM38_RS19235 | -
Phosphoenolpyruvate:3-phosphoshikimate 5-O-(1-carboxyvinyl)-transferase | Phosphoenolpyruvate + 3-phosphoshikimate <-> Phosphate + 5-O--1-Carboxyvinyl-3-phosphoshikimate | cytosol | 2.5.1.19 | XM38_RS23670 | -
5-O-(1-Carboxyvinyl)-3-phosphoshikimate phosphate-lyase (chorismate-forming) | 5-O--1-Carboxyvinyl-3-phosphoshikimate -> Phosphate + Chorismate | cytosol | 4.2.3.5 | XM38_RS02290 | -
Chorismate pyruvate-lyase (amino-accepting) | L-Glutamine + Chorismate -> Pyruvate + L-Glutamate + H+ + Anthranilate | cytosol | 4.1.3.27 | XM38_RS11805 and XM38_RS03205 and XM38_RS12245 | -
N-(5-Phospho-D-ribosyl)anthranilate:pyrophosphate phosphoribosyl-transferase | Anthranilate + PRPP -> PPi + H+ + N-5-phosphoribosyl-anthranilate | cytosol | 2.4.2.18 | XM38_RS11030 and XM38_RS12265 | -
N-(5-Phospho-beta-D-ribosyl)anthranilate ketol-isomerase | N-5-phosphoribosyl-anthranilate <-> 1-(2-carboxyphenylamino)-1-deoxyribulose 5-phosphate | cytosol | 5.3.1.24 | XM38_RS17825 | -
1-(2-Carboxyphenylamino)-1-deoxy-D-ribulose-5-phosphate carboxy-lyase(cyclizing) | H+ + 1-(2-carboxyphenylamino)-1-deoxyribulose 5-phosphate -> H2O + CO2 + Indoleglycerol phosphate | cytosol | 4.1.1.48 | XM38_RS22780 and XM38_RS12250 | -
(1S,2R)-1-C-(indol-3-yl)glycerol 3-phosphate D-glyceraldehyde-3-phosphate-lyase | Indoleglycerol phosphate <-> Glyceraldehyde3-phosphate + indol | cytosol | 4.1.2.8, 4.2.1.20 | XM38_RS18340 and XM38_RS12260 and XM38_RS12255 and XM38_RS14315 and XM38_RS18345 and XM38_RS16200 | -
L-serine hydro-lyase (adding indole; L-tryptophan-forming) | L-Serine + indol -> H2O + L-Tryptophan | cytosol | 4.2.1.122, 4.2.1.20 | XM38_RS18340 and XM38_RS12260 and XM38_RS12255 and XM38_RS14315 and XM38_RS18345 and XM38_RS16200 | -
Chorismate pyruvatemutase | Chorismate -> Prephenate | cytosol | 5.4.99.5 | XM38_RS14420 | -
prephenate hydro-lyase (decarboxylating; phenylpyruvate-forming) | H+ + Prephenate -> H2O + CO2 + Phenylpyruvate | cytosol | 4.2.1.51, 4.2.1.91 | XM38_RS04335 | -
Prephenate:NAD+ oxidoreductase(decarboxylating) | NAD + Prephenate -> NADH + CO2 + p-hydroxyphenylpyruvate | cytosol | 1.3.1.12 | - | -
chorismate pyruvate-lyase (amino-accepting; anthranilate-forming) | NH3 + Chorismate -> H2O + Pyruvate + H+ + Anthranilate | cytosol | 4.1.3.27 | XM38_RS11805 and XM38_RS03205 and XM38_RS12245 | -
Shikimate:NADP+ 3-oxidoreductase | NADP + Shikimate <-> NADPH + H+ + 3-Dehydroshikimate | cytosol | 1.1.1.25, 1.1.1.282 | XM38_RS13120 | -
Phosphoenolpyruvate:D-erythrose-4-phosphate C-(1-carboxyvinyl)transferase (phosphate hydrolysing, 2-carboxy-2-oxoethyl-forming) | H2O + Phosphoenolpyruvate + D-Erythrose4-phosphate -> Phosphate + DAHP | cytosol | 2.5.1.54, 4.1.2.15 | XM38_RS07775 and XM38_RS06895 and XM38_RS06585 | -
2-Dehydro-3-deoxy-D-arabino-heptonate 7-phosphate phosphate-lyase (cyclyzing) | DAHP -> Phosphate + 5-Dehydroquinate | cytosol | 4.2.3.4 | XM38_RS16710 | -
3-Dehydroquinate hydro-lyase | 5-Dehydroquinate -> H2O + 3-Dehydroshikimate | cytosol | 4.2.1.10 | XM38_RS18505 | -
L-arogenate:NAD+ oxidoreductase | NAD + Pretyrosine -> NADH + CO2 + L-Tyrosine | cytosol | 1.3.1.43, 1.3.1.79 | XM38_RS04535 | -

Subsystem: Phenylalanine, tyrosine and tryptophan biosynthesis